SRR9275499.asm1 (Gibbons-Lab/2021_microbiome_course_data): Secondary transporters
Organism: an organism or community that the file does not name
5 reactions and 3 genes.
The model file names no subsystems; reactions are grouped by the subsystem or pathway that their identifiers have in BiGG, VMH, KEGG or MetaCyc, so a group may be only a fragment of its pathway.

reaction | equation | compartment | EC | gene rule | PMID
GALt2_3 | Beta D-Galactose [extracellular space] + H+ [extracellular space] => Beta D-Galactose [cytosol] + H+ [cytosol] | several | - | - | -
MALt3r | H+ [extracellular space] + L-Malate [cytosol] => H+ [cytosol] + L-Malate [extracellular space] | several | - | k141_97_104 | -
NAt6 | H+ [extracellular space] + Sodium [extracellular space] => H+ [cytosol] + Sodium [cytosol] | several | - | k141_21_41 | -
SBTt2: D sorbitol transport in via proton symport | H+ [extracellular space] + D-Sorbitol [extracellular space] => H+ [cytosol] + D-Sorbitol [cytosol] | several | - | - | -
XANt3 | Uracil [extracellular space] + Xanthine [extracellular space] => Uracil [cytosol] + Xanthine [cytosol] | several | - | k141_87_9 | -